EMBL GEMs Clostridium baratii str Sullivan: Alternate Carbon Metabolism
Organism: Clostridium baratii str Sullivan
66 reactions and 66 genes.
The model file names no subsystems; reactions are grouped by the subsystem or pathway that their identifiers have in BiGG, VMH, KEGG or MetaCyc, so a group may be only a fragment of its pathway.

- (S)-Propane-1,2-diol [extracellular space] <-> (S)-Propane-1,2-diol [cytosol]. S-Propane-1,2-diol facilitated transport, no gene assigned.
- H+ + L-Lactaldehyde + NADH <-> (S)-Propane-1,2-diol + NAD+ in the cytosol. Lacaldehyde reductase (S-propane-1,2-diol forming) (EC 1.1.1.77), encoded by WP_039311108.1 or WP_039313083.1.
- Arbutin 6-phosphate + H2O -> D-Glucose 6-phosphate + Hydroquinone in the cytosol. Arbutin 6-phosphate glucohydrolase (EC 3.2.1.86), encoded by WP_039312229.1 or WP_039313349.1.
- D-Glucose 1-phosphate <-> D-Glucose 6-phosphate in the cytosol. Phosphoglucomutase (EC 5.4.2.5), encoded by WP_039311188.1.
- D-Glucose 6-phosphate + UDPglucose -> H+ + Alpha,alpha'-Trehalose 6-phosphate + UDP in the cytosol. Alpha,alpha-trehalose-phosphate synthase (UDP-forming) (EC 2.4.1.15), no gene assigned.
- H2O + Alpha,alpha'-Trehalose 6-phosphate -> D-Glucose 6-phosphate + D-Glucose in the cytosol. Trehalose-6-phosphate hydrolase (EC 3.2.1.93), encoded by WP_039314280.1.
- N-Acetylneuraminate -> N-Acetyl-D-mannosamine + Pyruvate in the cytosol. N-Acetylneuraminate lyase (EC 4.1.3.3), encoded by WP_039316896.1.
- N-Acetyl-D-mannosamine + ATP -> N-Acetyl-D-mannosamine 6-phosphate + ADP + H+ in the cytosol. N-acetyl-D-mannosamine kinase (EC 2.7.1.60), encoded by WP_039314209.1.
- N-Acetyl-D-mannosamine 6-phosphate <-> N-Acetyl-D-glucosamine 6-phosphate in the cytosol. N-acetylmannosamine 6-phosphate epimerase (EC 5.1.3.9), encoded by WP_039314982.1.
- N-Acetyl-D-glucosamine 6-phosphate + H2O -> Acetate + D-Glucosamine 6-phosphate in the cytosol. N-acetylglucosamine-6-phosphate deacetylase (EC 3.5.1.25), encoded by WP_039313523.1.
- D-Glucosamine 6-phosphate + H2O -> D-Fructose 6-phosphate + Ammonium in the cytosol. Glucosamine-6-phosphate deaminase (EC 3.5.99.6), encoded by WP_039312730.1 or WP_039313544.1.
- D-Fructose 6-phosphate + H2O -> D-Fructose + Phosphate in the cytosol. D-fructose 6-phosphate phosphatase, encoded by WP_039310459.1.
- ATP + D-Fructose -> ADP + D-Fructose 6-phosphate + H+ in the cytosol. Hexokinase (D-fructose:ATP) (EC 2.7.1.4), encoded by WP_039315166.1.
- D-Mannose 6-phosphate <-> D-Fructose 6-phosphate in the cytosol. Mannose-6-phosphate isomerase (EC 5.3.1.8), encoded by manA.
- D-Glyceraldehyde + H+ + NADH <-> Glycerol + NAD+ in the cytosol. Alcohol dehydrogenase (glycerol) (EC 1.1.1.72), encoded by WP_039310701.1 and WP_039310831.1.
- ATP + Glycerol -> ADP + Glycerol 3-phosphate + H+ in the cytosol. Glycerol kinase (EC 2.7.1.30), encoded by WP_039311468.1.
- Glycerol 3-phosphate + NADP+ <-> Dihydroxyacetone phosphate + H+ + NADPH in the cytosol. Glycerol-3-phosphate dehydrogenase (NADP) (EC 1.1.1.94), encoded by WP_039315817.1.
- L-Fuculose 1-phosphate <-> Dihydroxyacetone phosphate + L-Lactaldehyde in the cytosol. L-fuculose 1-phosphate aldolase (EC 4.1.2.17), encoded by WP_039311097.1.
- D-Tagatose 1,6-biphosphate <-> Dihydroxyacetone phosphate + Glyceraldehyde 3-phosphate in the cytosol. Tagatose-bisphosphate aldolase (EC 4.1.2.40), no gene assigned.
- Glycerol 3-phosphate + H2O -> Glycerol + Phosphate in the cytosol. Glycerol-3-phosphatase (EC 3.1.3.21), encoded by WP_039310459.1.
- NAD+ + Butanol <-> Butanal + H+ + NADH in the cytosol. Alcohol dehydrogenase (butanol) (EC 1.1.1, 1.1.1.-), no gene assigned.
- D Arabinose <-> D-Ribulose in the cytosol. L-fucose isomerase (EC 5.3.1.3), encoded by WP_039311103.1 or WP_039315936.1.
- L-Arginine + H2O -> L-Citrulline + Ammonium in the cytosol. Arginine deiminase (EC 3.5.3.6), encoded by WP_039316396.1.
- L-ascorbate-6-phosphate + H2O -> 3-keto-L-gulonate-6-phosphate + H+ in the cytosol. L-ascorbate 6-phosphate lactonase (EC 3.1.1.-), encoded by WP_039314253.1.
- 3-keto-L-gulonate-6-phosphate + H+ -> CO2 + L-Xylulose 5-phosphate in the cytosol. 3-keto-L-gulonate 6-phosphate decarboxylase (EC 4.1.1.85), no gene assigned.
- L-Xylulose 5-phosphate -> L-Ribulose 5-phosphate in the cytosol. L-xylulose 5-phosphate 3-epimerase (EC 5.1.3.22), encoded by WP_039314267.1 or WP_039314270.1.
- L-Ribulose 5-phosphate <-> D-Xylulose 5-phosphate in the cytosol. L-ribulose-phosphate 4-epimerase (EC 5.1.3.4), encoded by WP_039314267.1.
- H2O + 6pgg c -> D-Glucose 6-phosphate + D-Glucose in the cytosol. 6-phospho-beta-glucosidase, encoded by WP_039312229.1 or WP_039313349.1.
- H2O + Cyclic diguanosine monophosphate -> H+ + 5-Phosphoguanylyl(3->5)guanosine in the cytosol. 3,5-cyclic-nucleotide phosphodiesterase, encoded by WP_039310856.1 or WP_039315264.1 or WP_039315352.1 or WP_052139318.1 or WP_052139320.1 or WP_052139462.1.
- 2-Dehydro-3-deoxy-D-gluconate + ATP -> 2-Dehydro-3-deoxy-D-gluconate 6-phosphate + ADP + H+ in the cytosol. 2-dehydro-3-deoxygluconokinase (EC 2.7.1.45), encoded by WP_039316300.1 or WP_080753074.1.
- ATP + Deoxyribose -> 2-Deoxy-D-ribose 5-phosphate + ADP + H+ in the cytosol. Deoxyribokinase (EC 2.7.1.15), encoded by WP_039315174.1.
- 2-Deoxy-D-ribose 5-phosphate -> Acetaldehyde + Glyceraldehyde 3-phosphate in the cytosol. Deoxyribose-phosphate aldolase (EC 4.1.2.4), encoded by WP_039310617.1.
- Acetaldehyde + H2O + NAD+ -> Acetate + 2 H+ + NADH in the cytosol. Aldehyde dehydrogenase (acetaldehyde, NAD) (EC 1.2.1.5), encoded by WP_039312953.1 or WP_039313083.1.
- 2-Deoxy-D-ribose 1-phosphate <-> 2-Deoxy-D-ribose 5-phosphate in the cytosol. Phosphopentomutase 2 (deoxyribose) (EC 5.4.2.7), encoded by WP_039311074.1.
- L-Fucose <-> L-fuculose in the cytosol. L-fucose isomerase (EC 5.3.1.3), encoded by WP_039311103.1.
- ATP + L-fuculose -> ADP + L-Fuculose 1-phosphate + H+ in the cytosol. L-fuculokinase (EC 2.7.1.51), no gene assigned.
- H2O + Sucrose 6-phosphate -> D-Fructose + D-Glucose 6-phosphate in the cytosol. Beta-fructofuranosidase (EC 3.2.1.26), encoded by WP_039311010.1 or WP_039314474.1 or WP_039315164.1.
- ATP + D-Fructose 1-phosphate -> ADP + D-Fructose 1,6-bisphosphate + H+ in the cytosol. Fructose-1-phosphate kinase (EC 2.7.1.56), encoded by WP_039313517.1.
- H2O + Melibiose -> D-Galactose + D-Glucose in the cytosol. A-galactosidase (melibiose) (EC 3.2.1.22), encoded by WP_039315331.1.
- ATP + D-Galactose <-> ADP + Alpha-D-Galactose 1-phosphate + H+ in the cytosol. Galactokinase (EC 2.7.1.6), encoded by WP_039311295.1.
- Alpha-D-Galactose 1-phosphate + UDPglucose <-> D-Glucose 1-phosphate + UDPgalactose in the cytosol. UDPglucose--hexose-1-phosphate uridylyltransferase (EC 2.7.7.12), no gene assigned.
- Maltopentaose + Phosphate <-> D-Glucose 1-phosphate + Maltotetraose in the cytosol. Maltodextrin phosphorylase (maltopentaose) (EC 2.4.1.1), no gene assigned.
- Maltohexaose + Phosphate <-> D-Glucose 1-phosphate + Maltopentaose in the cytosol. Maltodextrin phosphorylase (maltohexaose) (EC 2.4.1.1), no gene assigned.
- Maltoheptaose + Phosphate <-> D-Glucose 1-phosphate + Maltohexaose in the cytosol. Maltodextrin phosphorylase (maltoheptaose) (EC 2.4.1.1), no gene assigned.
- Maltose + Maltohexaose -> D-Glucose + Maltoheptaose in the cytosol. Amylomaltase (maltohexaose) (EC 2.4.1.25), encoded by WP_039311491.1.
- Maltose + Maltopentaose -> D-Glucose + Maltohexaose in the cytosol. Amylomaltase (maltopentaose) (EC 2.4.1.25), encoded by WP_039311491.1.
- Maltose + Maltotetraose -> D-Glucose + Maltopentaose in the cytosol. Amylomaltase (maltotetraose) (EC 2.4.1.25), encoded by WP_039311491.1.
- H2O + Maltotetraose -> D-Glucose + Maltotriose in the cytosol. Maltodextrin glucosidase (maltotetraose), no gene assigned.
- Maltose + Maltotriose -> D-Glucose + Maltotetraose in the cytosol. Amylomaltase (maltotriose) (EC 2.4.1.25), encoded by WP_039311491.1.
- UDPglucose <-> UDPgalactose in the cytosol. UDPglucose 4-epimerase (EC 5.1.3.2), encoded by WP_039311406.1 or WP_039311858.1.
- (3S)-3-Hydroxyadipyl-CoA + NAD+ <-> H+ + NADH + 3-Oxoadipyl-CoA in the cytosol. 3-hydroxyadipyl-CoA dehydrogenase (NAD+) (EC 1.1.1.35), no gene assigned.
- Myo-Inositol + NADP+ <-> H+ + NADPH + 2-Inosose in the cytosol. Ketoinositol reductase, encoded by WP_039313568.1.
- H2O + Lactose -> D-Galactose + D-Glucose in the cytosol. B-galactosidase (EC 3.2.1.23), encoded by WP_039315337.1 or WP_052139363.1.
- 2-Oxobutanoate + CoA -> Formate + Propanoyl-CoA in the cytosol. 2-Oxobutanoate formate lyase (EC 2.3.1.54), encoded by (WP_039311906.1 and WP_039311908.1) or (WP_039314420.1 and WP_039316855.1) or (WP_039315300.1 and WP_039315302.1).
- 2-Oxobutanoate + CoA + Ferredoxin (oxidized form 4:2) <-> CO2 + H+ + Propanoyl-CoA + Ferredoxin (reduced form 4:2) in the cytosol. Pyruvate synthase, no gene assigned.
- Phosphate + Propanoyl-CoA -> CoA + Propanoyl phosphate in the cytosol. Phosphate acetyltransferase (EC 2.3.1.8), encoded by WP_039316098.1.
- ADP + Propanoyl phosphate <-> ATP + Propionate (n-C3:0) in the cytosol. Propionate kinase (EC 2.7.2.15), encoded by WP_039311049.1 or WP_039316096.1.
- ATP + CoA + Propionate (n-C3:0) -> ADP + Phosphate + Propanoyl-CoA in the cytosol. Acetate-CoA ligase (ADP-forming) (EC 6.2.1.13), no gene assigned.
- ATP + D-Tagatose 6-phosphate -> ADP + H+ + D-Tagatose 1,6-biphosphate in the cytosol. Phosphofructokinase (EC 2.7.1.56), encoded by WP_039310744.1 or WP_039311780.1 or WP_039314819.1.
- 2-Phosphoglycolate + H2O -> Glycolate + Phosphate in the cytosol. Phosphoglycolate phosphatase (EC 3.1.3.18), encoded by WP_039311922.1 or WP_039314360.1.
- D-Mannose 1-phosphate <-> D-Mannose 6-phosphate in the cytosol. Phosphomannomutase (EC 5.4.2.8), encoded by WP_039316200.1.
- H2O + D-Mannose 6-phosphate -> D-Mannose + Phosphate in the cytosol. Mannose 6-phosphate phosphatase, encoded by WP_039310459.1.
- Alpha-D-Ribose 1-phosphate <-> Alpha-D-Ribose 5-phosphate in the cytosol. Phosphopentomutase (EC 5.4.2, 5.4.2.2, 5.4.2.7), encoded by WP_039311074.1.
- H2O + Alpha-D-Ribose 5-phosphate -> Phosphate + D-Ribose in the cytosol. Ribose 5-phosphate phosphatase, encoded by WP_039310459.1.
- ATP + D-Ribose -> ADP + H+ + Alpha-D-Ribose 5-phosphate in the cytosol. Ribokinase (EC 2.7.1.15), encoded by WP_039315174.1 or NPD11_RS09300.
- H2O + Sucrose -> D-Fructose + D-Glucose in the cytosol. Sucrose hydrolyzing enzyme (EC 3.2.1.48), encoded by WP_039311010.1 or WP_039314474.1 or WP_039315164.1.

Genes: WP_039312229.1, WP_039313349.1, WP_039316896.1, WP_039313523.1, WP_039310701.1, WP_039310831.1, WP_039312953.1, WP_039313083.1, WP_039311491.1, WP_039314982.1, WP_039314209.1, WP_039311103.1, WP_039315936.1, WP_039316396.1, WP_039314253.1, WP_039310856.1, WP_039315264.1, WP_039315352.1, WP_052139318.1, WP_052139320.1, WP_052139462.1, WP_039316300.1, WP_080753074.1, WP_039315174.1, WP_039310617.1, WP_039310459.1, WP_039311097.1, WP_039311010.1, WP_039314474.1, WP_039315164.1, WP_039313517.1, WP_039315817.1, WP_039312730.1, WP_039313544.1, WP_039311295.1, WP_039315331.1, WP_039311468.1, WP_039315166.1, WP_039313568.1, WP_039315337.1, WP_052139363.1, WP_039311108.1, manA, WP_039311906.1, WP_039311908.1, WP_039314420.1, WP_039316855.1, WP_039315300.1, WP_039315302.1, WP_039310744.1, WP_039311780.1, WP_039314819.1, WP_039311922.1, WP_039314360.1, WP_039311188.1, WP_039316200.1, WP_039311049.1, WP_039316096.1, WP_039311074.1, WP_039316098.1, NPD11_RS09300, WP_039314267.1, WP_039314280.1, WP_039311406.1, WP_039311858.1, WP_039314270.1